Cardiolipin Biosynthesis CL(i-15:0/17:0/21:0/24:0) (SMP0317725, PW323392)

Organism: Mus musculus
Category: Metabolite Pathway / Metabolic
Propagated by homology from PW239418

Description
Cardiolipin (CL) is an important component of the inner mitochondrial membrane where it constitutes about 20% of the total lipid composition. It is essential for the optimal function of numerous enzymes that are involved in mitochondrial energy metabolism (Wikipedia). Cardiolipin biosynthesis occurs mainly in the mitochondria, but there also exists an alternative synthesis route for CDP-diacylglycerol that takes place in the endoplasmic reticulum. This second route may supplement this pathway. All membrane-localized enzymes are coloured dark green in the image. First, dihydroxyacetone phosphate (or glycerone phosphate) from glycolysis is used by the cytosolic enzyme glycerol-3-phosphate dehydrogenase [NAD(+)] to synthesize sn-glycerol 3-phosphate. Second, the mitochondrial outer membrane enzyme glycerol-3-phosphate acyltransferase esterifies an acyl-group to the sn-1 position of sn-glycerol 3-phosphate to form 1-acyl-sn-glycerol 3-phosphate (lysophosphatidic acid or LPA). Third, the enzyme 1-acyl-sn-glycerol-3-phosphate acyltransferase converts LPA into phosphatidic acid (PA or 1,2-diacyl-sn-glycerol 3-phosphate) by esterifying an acyl-group to the sn-2 position of the glycerol backbone. PA is then transferred to the inner mitochondrial membrane to continue cardiolipin synthesis. Fourth, magnesium-dependent phosphatidate cytidylyltransferase catalyzes the conversion of PA into CDP-diacylglycerol. Fifth, CDP-diacylglycerol--glycerol-3-phosphate 3-phosphatidyltransferase synthesizes phosphatidylglycerophosphate (PGP). Sixth, phosphatidylglycerophosphatase and protein-tyrosine phosphatase dephosphorylates PGP to form phosphatidylglycerol (PG). Last, cardiolipin synthase catalyzes the synthesis of cardiolipin by transferring a phosphatidyl group from a second CDP-diacylglycerol to PG. It requires a divalent metal cation cofactor.

Proteins
Glycerol-3-phosphate dehydrogenase [NAD(+)], cytoplasmic (Gpd1, P13707); Glycerol-3-phosphate dehydrogenase [NAD(+)], cytoplasmic (Gpd1, Q5DTS5); 1-Acyl-sn-glycerol-3-phosphate acyltransferase epsilon (Agpat5, Q9D1E8); 1-acyl-sn-glycerol-3-phosphate acyltransferase epsilon (Agpat5, Q8CGN6); Phosphatidate cytidylyltransferase 2 (Cds2, Q99L43); Phosphatidate cytidylyltransferase 2 (Cds2, Q6NSU1); CDP-diacylglycerol--glycerol-3-phosphate 3-phosphatidyltransferase, mitochondrial (Pgs1, Q8BHF7); CDP-diacylglycerol--glycerol-3-phosphate 3-phosphatidyltransferase, mitochondrial (Pgs1, Q8R4R7); Phosphatidylglycerophosphatase and protein-tyrosine phosphatase 1 (Ptpmt1, Q66GT5); Phosphatidylglycerophosphatase and protein-tyrosine phosphatase 1 (Ptpmt1, Q9D622); Glycerol-3-phosphate acyltransferase; Cardiolipin synthase

Genes in the diagram
Gpam, Crls1

Metabolites
Coenzyme A; Cytidine monophosphate; Cytidine triphosphate; Dihydroxyacetone phosphate; Glycerol 3-phosphate; Heptadecanoyl-CoA; Hydrogen Ion; Isopentadecanoyl-CoA; LysoPA(i-15:0/0:0); NAD; NADH; PG(16:0/16:0); Phosphate; Pyrophosphate; Water

Reactions among these elements
1. Dihydroxyacetone phosphate + NADH => Glycerol 3-phosphate + NAD; catalyst: Glycerol-3-phosphate dehydrogenase [NAD(+)], cytoplasmic (Gpd1)
2. Isopentadecanoyl-CoA + Glycerol 3-phosphate => Coenzyme A + LysoPA(i-15:0/0:0); catalyst: Glycerol-3-phosphate acyltransferase

References
PMID 3027100, PMID 3755721, PMID 3015943, PMID 1721057, PMID 16682971, PMID 16141072